Reactions with no subsystem in Marinomonas posidonica (strain CECT 7376 / NCIMB 14433 / IVIA-Po-181) (part 1 of 6)
Subsystem of Path2Models BMID000000141365, a genome-scale metabolic model of Marinomonas posidonica (strain CECT 7376 / NCIMB 14433 / IVIA-Po-181). It holds 808 reactions and 546 genes.

1. Cystathionine L-homocysteine-lyase (deaminating) (MNXR14767_i), EC 4.4.1.8
   H2O + cystathionine ⇌ homocysteine zwitterion + NH4(+) + pyruvate  (intracellular)
   Genes: Mar181_0745

2. MNXR2930_i, EC 2.1.1.10
   H(+) + 2 L-methionine zwitterion ⇌ S-methyl-L-methionine zwitterion + homocysteine zwitterion  (intracellular)
   Genes: MetaCyc_GI6N_1168_MONOMER or MetaCyc_GI6N_2970_MONOMER

3. Monocarboxylic acid amide amidohydrolase (MNXR35946_i), EC 3.5.1.4
   H2O + monocarboxylic acid amide ⇌ H(+) + NH4(+) + fatty acid anion  (intracellular)
   Genes: MetaCyc_GI6N_3479_MONOMER or MetaCyc_GI6N_2063_MONOMER or MetaCyc_GI6N_3198_MONOMER

4. Aldehyde:oxygen oxidoreductase (MNXR7225_i), EC 1.2.3.1
   H2O + aldehyde + dioxygen ⇌ H(+) + hydrogen peroxide + fatty acid anion  (intracellular)
   Genes: MetaCyc_GI6N_1428_MONOMER

5. N-Acyl-L-aspartate amidohydrolase (MNXR54127_i), EC 3.5.1.15
   H2O + N-acyl-L-aspartic acid ⇌ L-aspartate(1-) + fatty acid anion  (intracellular)
   Genes: MetaCyc_GI6N_1546_MONOMER or MetaCyc_GI6N_1621_MONOMER or MetaCyc_GI6N_1864_MONOMER

6. aldehyde:NADP+ oxidoreductase (MNXR7114_i), EC 1.2.1.4, 1.2.1.5
   H2O + aldehyde + NADP(+) ⇌ 2 H(+) + NADPH + fatty acid anion  (intracellular)
   Genes: MetaCyc_GI6N_985_MONOMER or MetaCyc_GI6N_1537_MONOMER or MetaCyc_GI6N_2452_MONOMER or MetaCyc_GI6N_3563_MONOMER or MetaCyc_GI6N_2991_MONOMER or MetaCyc_GI6N_3297_MONOMER

7. Carboxylic-ester hydrolase (MNXR59173_i), EC 3.1.1.1
   H(+) + fatty acid anion + a primary alcohol ⇌ carboxylic ester + H2O  (intracellular)
   Genes: MetaCyc_GI6N_138_MONOMER or MetaCyc_GI6N_946_MONOMER or MetaCyc_GI6N_603_MONOMER or MetaCyc_GI6N_829_MONOMER

8. MNXR20784_i, EC 6.3.4.5
   H(+) + canavaninosuccinate + diphosphate(3-) + AMP ⇌ O-ureidohomoserine + ATP + L-aspartate(1-)  (intracellular)
   Genes: MetaCyc_GI6N_2325_MONOMER

9. RCH2NH2:oxygen oxidoreductase(deaminating)(flavin-containing) (MNXR56686_i), EC 1.4.3.10, 1.4.3.12, 1.4.3.21, 1.4.3.22, 1.4.3.4, 1.4.3.5, 1.4.3.8
   H2O + dioxygen + an alkylamine ⇌ H(+) + NH4(+) + hydrogen peroxide + aldehyde  (intracellular)
   Genes: MetaCyc_GI6N_3264_MONOMER

10. N-carbamoyl-L-amino acid amidohydrolase (MNXR16285_i), EC 3.5.1.87
   CO(2) + NH4(+) + an L-amino acid ⇌ N-carbamoyl-L-amino acid + H2O  (intracellular)
   Genes: MetaCyc_GI6N_276_MONOMER or MetaCyc_GI6N_3194_MONOMER

11. R07641 (MNXR1067_i), EC 6.3.4.16, 6.3.5.5
   2 H(+) + carbamoyl phosphate(2-) + 2 ADP + phosphate ⇌ NH4(+) + 2 ATP + bicarbonate  (intracellular)
   Genes: MetaCyc_GI6N_297_MONOMER

12. biotin-carboxyl-carrier-protein:carbon-dioxide ligase (ADP-forming) (MNXR48675_i), EC 6.3.4.14
   ATP + bicarbonate + Holo-[carboxylase] ⇌ Carboxybiotin-carboxyl-carrier protein + ADP + phosphate  (intracellular)
   Genes: Mar181_1079 or Mar181_1080 or Mar181_1606 or Mar181_2614

13. Acetyl-CoA:carbon-dioxide ligase (ADP-forming) (MNXR48676_i), EC 6.4.1.2
   acetyl-CoA(4-) + Carboxybiotin-carboxyl-carrier protein ⇌ malonyl-CoA(5-) + Holo-[carboxylase]  (intracellular)
   Genes: Mar181_1079 or Mar181_1080 or Mar181_1606 or Mar181_2614

14. MNXR20175_i, EC 6.3.4.14
   H(+) + a carboxylated-biotinylated [BCCP dimer] + ADP + phosphate ⇌ ATP + bicarbonate + a biotinylated [BCCP dimer]  (intracellular)

15. MNXR6776_i, EC 4.1.1.31
   oxaloacetate + phosphate ⇌ bicarbonate + phosphoenolpyruvate  (intracellular)
   Genes: MetaCyc_GI6N_2735_MONOMER

16. MNXR61460_i, EC 1.2.1.27
   H(+) + NADH(2-) + bicarbonate + propanoyl-CoA ⇌ CoA + H2O + 2-methyl-3-oxopropanoate + NAD(+)  (intracellular)
   Genes: MetaCyc_GI6N_286_MONOMER or MetaCyc_GI6N_533_MONOMER or MetaCyc_GI6N_654_MONOMER

17. pyruvate:NAD+ 2-oxidoreductase (CoA-acetylating) (MNXR4132_i), EC 1.2.1.-, 1.2.1.51, 1.2.4.1, 1.8.1.4, 2.3.1.12
   CoA + pyruvate + NAD(+) ⇌ NADH(2-) + CO(2) + acetyl-CoA(4-)  (intracellular)
   Genes: Mar181_0045 or Mar181_1270 or Mar181_1670 or Mar181_1671 or MetaCyc_GI6N_45_MONOMER

18. MNXR37180_i, EC 2.3.1.79
   CoA + 1-O-acetylmaltose ⇌ acetyl-CoA(4-) + beta-maltose  (intracellular)
   Genes: MetaCyc_GI6N_1586_MONOMER

19. MNXR61672_i, EC 3.2.1.1
   starch + H2O ⇌ glucose + beta-maltose  (intracellular)
   Genes: MetaCyc_GI6N_1966_MONOMER or MetaCyc_GI6N_3534_MONOMER

20. MNXR62565_i, EC 3.2.1.-
   starch + H2O ⇌ D-glucopyranose + linear maltodextrin + beta-maltose  (intracellular)
   Genes: MetaCyc_GI6N_1966_MONOMER or MetaCyc_GI6N_3534_MONOMER

21. MNXR61690_i, EC 3.2.1.141
   alpha,alpha-trehalose + linear maltodextrin ⇌ a maltooligosyl-trehalose  (intracellular)
   Genes: MetaCyc_GI6N_1966_MONOMER or MetaCyc_GI6N_3534_MONOMER

22. MNXR61837_i, EC 5.4.99.15
   linear maltodextrin ⇌ a maltooligosyl-trehalose  (intracellular)

23. MNXR63227_i, EC 3.2.1.68
   H2O + glycogen ⇌ linear maltodextrin  (intracellular)
   Genes: MetaCyc_GI6N_2410_MONOMER

24. MNXR36903_i, EC 3.2.1.68
   H2O + a 1-6-α-D-glucan ⇌ a 1-6-α-D-glucan + beta-maltose  (intracellular)
   Genes: MetaCyc_GI6N_2410_MONOMER

25. MNXR61962_i, EC 5.3.1.5
   D-glucopyranose ⇌ keto-D-fructose  (intracellular)
   Genes: MetaCyc_GI6N_2090_MONOMER

26. MNXR37417_i, EC 2.7.1.4
   H(+) + ADP + beta-D-fructofuranose 6-phosphate(2-) ⇌ keto-D-fructose + ATP  (intracellular)
   Genes: MetaCyc_GI6N_3539_MONOMER

27. D-Glucose-1-phosphate phosphohydrolase (MNXR33042_i), EC 3.1.3.10
   H2O + alpha-D-glucose 1-phosphate(2-) ⇌ D-glucopyranose + phosphate  (intracellular)

28. MNXR62627_i, EC 2.3.1.16
   CoA + 3-oxohexanoyl-CoA ⇌ acetyl-CoA(4-) + butanoyl-CoA  (intracellular)
   Genes: MetaCyc_GI6N_2269_MONOMER

29. MNXR22325_i, EC 2.3.1.16
   CoA + 3,22-dioxochol-4-en-24-oyl-CoA ⇌ acetyl-CoA(4-) + 3-oxo-23,24-bisnorchol-4-en-22-oyl-CoA  (intracellular)
   Genes: MetaCyc_GI6N_2269_MONOMER

30. MNXR61995_i, EC 2.3.1.16
   CoA + 3-oxo-fatty acyl-CoA(4-) ⇌ acetyl-CoA(4-) + a 2,3,4-saturated fatty acyl CoA  (intracellular)
   Genes: MetaCyc_GI6N_2269_MONOMER

31. MNXR61857_i, EC 1.3.8.-
   an oxidized electron-transfer flavoprotein + a 2,3,4-saturated fatty acyl CoA ⇌ a reduced electron-transfer flavoprotein + a trans-2-enoyl-CoA  (intracellular)

32. MNXR63858_i, EC 1.3.8.4
   an oxidized electron-transfer flavoprotein + isovaleryl-CoA ⇌ a reduced electron-transfer flavoprotein + 3-methylcrotonyl-CoA  (intracellular)
   Genes: MetaCyc_GI6N_1769_MONOMER

33. MNXR62076_i, EC 1.3.8.-
   an oxidized electron-transfer flavoprotein + propanoyl-CoA ⇌ a reduced electron-transfer flavoprotein + acryloyl-CoA(4-)  (intracellular)

34. MNXR36760_i, EC 1.3.8.5
   an oxidized electron-transfer flavoprotein + 2-methylbutanoyl-CoA ⇌ a reduced electron-transfer flavoprotein + 2-methylbut-2-enoyl-CoA  (intracellular)

35. MNXR61470_i, EC 1.5.5.1
   a reduced electron-transfer flavoprotein + L-glutamine residue ⇌ an ubiquinol + an oxidized electron-transfer flavoprotein  (intracellular)
   Genes: MetaCyc_GI6N_1770_MONOMER

36. MNXR63900_i, EC 1.1.5.3
   L-glutamine residue + sn-glycerol 3-phosphate(2-) ⇌ an ubiquinol + glycerone phosphate  (intracellular)
   Genes: MetaCyc_GI6N_1935_MONOMER

37. MNXR62045_i, EC 1.6.5.3
   5 H(+) + NADH(2-) + L-glutamine residue ⇌ 4 H(+) + an ubiquinol + NAD(+)  (intracellular)
   Genes: MetaCyc_GI6N_339_MONOMER

38. MNXR63907_i, EC 1.10.3.10
   8 H(+) + 2 H2O + 2 L-glutamine residue ⇌ 8 H(+) + 2 an ubiquinol + dioxygen  (intracellular)
   Genes: MetaCyc_GI6N_68_MONOMER or MetaCyc_GI6N_69_MONOMER or MetaCyc_GI6N_70_MONOMER or MetaCyc_GI6N_71_MONOMER

39. MNXR64189_i, EC 1.3.5.1
   succinate(2-) + L-glutamine residue ⇌ an ubiquinol + fumarate(2-)  (intracellular)
   Genes: MetaCyc_GI6N_1298_MONOMER or MetaCyc_GI6N_1783_MONOMER or MetaCyc_GI6N_1300_MONOMER

40. MNXR63940_i, EC 1.7.99.4
   nitrite + H2O + L-glutamine residue ⇌ an ubiquinol + nitrate  (intracellular)
   Genes: MetaCyc_GI6N_1082_MONOMER or MetaCyc_GI6N_1289_MONOMER

41. MNXR61449_i, EC 1.10.2.2
   2 a reduced c-type cytochrome + L-glutamine residue ⇌ an ubiquinol + 2 ferricytochrome c  (intracellular)

42. MNXR21696_i, EC 2.1.1.64
   H(+) + an ubiquinol + S-adenosyl-L-homocysteine ⇌ S-adenosyl-L-methionine + a demethylated ubiquinol  (intracellular)
   Genes: MetaCyc_GI6N_1243_MONOMER

43. MNXR57541_i, EC 2.1.1.221
   H(+) + S-adenosyl-L-homocysteine + N1-methylguanine9 in tRNA ⇌ guanine9 in tRNA + S-adenosyl-L-methionine  (intracellular)
   Genes: MetaCyc_GI6N_617_MONOMER

44. MNXR57540_i, EC 2.1.1.228
   H(+) + S-adenosyl-L-homocysteine + N1-methylguanine37 in tRNA ⇌ guanine37 in tRNA + S-adenosyl-L-methionine  (intracellular)
   Genes: MetaCyc_GI6N_617_MONOMER

45. S-Adenosyl-L-methionine:unsaturated-phospholipid methyltransferase (cyclizing) (MNXR19362_i), EC 2.1.1.79
   H(+) + S-adenosyl-L-homocysteine + a phospholipid cyclopropane fatty acid ⇌ a phospholipid olefinic fatty acid + S-adenosyl-L-methionine  (intracellular)
   Genes: MetaCyc_GI6N_2296_MONOMER or MetaCyc_GI6N_3262_MONOMER

46. MNXR49040_i, EC 2.8.1.6
   H(+) + biotin + 2 5'-deoxyadenosine + 2 L-methionine zwitterion + an unsulfurated sulfur acceptor ⇌ dethiobiotin(1-) + 2 S-adenosyl-L-methionine + S-sulfanyl-[acceptor]  (intracellular)
   Genes: MetaCyc_GI6N_827_MONOMER

47. MNXR49618_i
   an L-cysteine desulfurase + S-sulfanyl-[acceptor] ⇌ an [L-cysteine desulfurase]-S-sulfanyl-L-cysteine + a sulfur acceptor  (intracellular)
   Genes: MetaCyc_GI6N_2481_MONOMER or MetaCyc_GI6N_2528_MONOMER or MetaCyc_GI6N_2532_MONOMER or MetaCyc_GI6N_3630_MONOMER

48. MNXR22265_i
   AMP + an L-cysteine desulfurase + a thiocarboxy-adenylated-[ThiS-Protein] ⇌ an [L-cysteine desulfurase]-S-sulfanyl-L-cysteine + a carboxy-adenylated-[ThiS sulfur-carrier protein]  (intracellular)

49. MNXR22178_i, EC 2.8.1.11
   a carboxy-adenylated small subunit of molybdopterin synthase + an [L-cysteine desulfurase]-S-sulfanyl-L-cysteine ⇌ a thiocarboxylated small subunit of molybdopterin synthase + AMP + an L-cysteine desulfurase  (intracellular)

50. MNXR63500_i, EC 2.8.1.12
   2 a small subunit of molybdopterin synthase + molybdopterin(3-) ⇌ 2 a thiocarboxylated small subunit of molybdopterin synthase + precursor Z + H2O  (intracellular)
   Genes: MetaCyc_GI6N_1973_MONOMER

51. MNXR9544_i, EC 4.1.99.18
   diphosphate(3-) + precursor Z ⇌ GTP  (intracellular)
   Genes: MetaCyc_GI6N_2677_MONOMER

52. MNXR24160_i, EC 2.8.1.7
   L-cysteine zwitterion + an L-cysteine desulfurase ⇌ L-alanine zwitterion + an [L-cysteine desulfurase]-S-sulfanyl-L-cysteine  (intracellular)
   Genes: MetaCyc_GI6N_2481_MONOMER or MetaCyc_GI6N_2528_MONOMER or MetaCyc_GI6N_2532_MONOMER or MetaCyc_GI6N_3630_MONOMER

53. MNXR62633_i, EC 2.8.1.7
   H(+) + L-cysteine zwitterion + a sulfur acceptor ⇌ L-alanine zwitterion + S-sulfanyl-[acceptor]  (intracellular)
   Genes: MetaCyc_GI6N_2481_MONOMER or MetaCyc_GI6N_2528_MONOMER or MetaCyc_GI6N_2532_MONOMER or MetaCyc_GI6N_3630_MONOMER

54. MNXR49860_i, EC 2.8.1.-
   H(+) + S-adenosyl-L-homocysteine + 5'-deoxyadenosine + L-methionine zwitterion + an unsulfurated sulfur acceptor + 2-methylthio-N-6-isopentyl adenosine-37 tRNA ⇌ 2 S-adenosyl-L-methionine + N-6-isopentyl adenosine-37 tRNA + S-sulfanyl-[acceptor]  (intracellular)
   Genes: MetaCyc_GI6N_1186_MONOMER or MetaCyc_GI6N_1299_MONOMER or MetaCyc_GI6N_1782_MONOMER

55. MNXR64212_i, EC 2.1.1.35
   H(+) + S-adenosyl-L-homocysteine + a tRNA containing 5-methyluridine54 ⇌ S-adenosyl-L-methionine + a tRNA uridine54  (intracellular)
   Genes: MetaCyc_GI6N_3503_MONOMER

56. MNXR23690_i, EC 2.1.1.163
   H(+) + menaquinone-7 + S-adenosyl-L-homocysteine ⇌ demethylmenaquinone-7 + S-adenosyl-L-methionine  (intracellular)
   Genes: MetaCyc_GI6N_459_MONOMER

57. MNXR23710_i, EC 2.1.1.163
   H(+) + S-adenosyl-L-homocysteine + menaquinol-6 ⇌ S-adenosyl-L-methionine + demethylmenaquinol-6  (intracellular)
   Genes: MetaCyc_GI6N_459_MONOMER

58. MNXR710_i, EC 2.1.1.163
   H(+) + S-adenosyl-L-homocysteine + menaquinol-8 ⇌ S-adenosyl-L-methionine + 2-demethylmenaquinol-8  (intracellular)
   Genes: MetaCyc_GI6N_459_MONOMER

59. MNXR24845_i, EC 2.1.1.33
   S-adenosyl-L-homocysteine + N7-methylguanine46 in tRNA ⇌ guanine46 in tRNA + S-adenosyl-L-methionine  (intracellular)
   Genes: MetaCyc_GI6N_438_MONOMER

60. MNXR57578_i, EC 4.1.99.19
   2 H(+) + 2-iminoacetate + 5'-deoxyadenosine + L-methionine zwitterion + 4-methylphenol + an oxidized electron acceptor ⇌ S-adenosyl-L-methionine + AH2 + L-tyrosine zwitterion  (intracellular)
   Genes: MetaCyc_GI6N_2020_MONOMER

61. succinate:acceptor oxidoreductase (MNXR56677_i), EC 1.3.99.1
   AH2 + fumarate(2-) ⇌ succinate(2-) + an oxidized electron acceptor  (intracellular)
   Genes: Mar181_1264 or Mar181_1265 or Mar181_1266 or Mar181_1267 or Mar181_1715 or MetaCyc_GI6N_2473_MONOMER or MetaCyc_GI6N_1301_MONOMER

62. donor:hydrogen-peroxide oxidoreductase (MNXR59494_i), EC 1.11.1.16, 1.11.1.21, 1.11.1.7
   2 H2O + an oxidized electron acceptor ⇌ hydrogen peroxide + AH2  (intracellular)
   Genes: MetaCyc_GI6N_2264_MONOMER

63. MNXR63946_i
   H(+) + H2O + (Z)-3-aminoacrylate + an oxidized electron acceptor ⇌ AH2 + (Z)-3-aminoperacrylic acid  (intracellular)

64. NADH:acceptor oxidoreductase (MNXR56309_i), EC 1.6.99.3, 1.6.99.5
   H(+) + NADH(2-) + an oxidized electron acceptor ⇌ AH2 + NAD(+)  (intracellular)
   Genes: MetaCyc_GI6N_338_MONOMER or MetaCyc_GI6N_340_MONOMER or MetaCyc_GI6N_215_MONOMER or MetaCyc_GI6N_1772_MONOMER

65. D-amino-acid:(acceptor) oxidoreductase (deaminating) (MNXR60369_i), EC 1.4.99.1
   H2O + a D-amino acid + an oxidized electron acceptor ⇌ H(+) + NH4(+) + AH2 + a 2-oxocarboxylate  (intracellular)
   Genes: MetaCyc_GI6N_41_MONOMER or MetaCyc_GI6N_687_MONOMER

66. MNXR62055_i, EC 1.14.-.-
   H2O + 3-demethylubiquinol-8 + an oxidized electron acceptor ⇌ 5-methoxy-2-methyl-3-octaprenylhydroquinone + AH2 + dioxygen  (intracellular)
   Genes: MetaCyc_GI6N_628_MONOMER

67. MNXR36762_i, EC 2.1.1.201
   H(+) + 5-methoxy-2-methyl-3-octaprenylhydroquinone + S-adenosyl-L-homocysteine ⇌ S-adenosyl-L-methionine + 6-methoxy-2-octaprenylhydroquinone  (intracellular)
   Genes: MetaCyc_GI6N_459_MONOMER

68. MNXR36761_i, EC 1.14.13.-
   H2O + NADP(+) + 6-methoxy-2-octaprenylhydroquinone ⇌ H(+) + 2-methoxy-6-(all-trans-octaprenyl)phenol + dioxygen + NADPH  (intracellular)
   Genes: MetaCyc_GI6N_628_MONOMER

69. phytanoyl-CoA, 2-oxoglutarate:oxygen oxidoreductase (2-hydroxylating) (MNXR4258_i), EC 1.14.11.18
   CO(2) + succinate(2-) + 2-hydroxyphytanoyl-CoA(4-) ⇌ 2-oxoglutarate + dioxygen + phytanoyl-CoA(4-)  (intracellular)
   Genes: MetaCyc_GI6N_3489_MONOMER

70. 2-Oxoglutarate dehydrogenase complex (MNXR595_i), EC 1.2.1.52, 1.2.4.2, 1.8.1.4, 2.3.1.61
   CoA + 2-oxoglutarate + NAD(+) ⇌ NADH(2-) + CO(2) + succinyl-CoA(5-)  (intracellular)
   Genes: Mar181_0045 or Mar181_1268 or Mar181_1269 or Mar181_1270

71. 2-oxoglutarate:[dihydrolipoyllysine-residue succinyltransferase]-lipoyllysine 2-oxidoreductase (decarboxylating, acceptor-succinylating) (MNXR48458_i), EC 1.2.4.2
   2 H(+) + 2-oxoglutarate + Enzyme N6-(lipoyl)lysine ⇌ CO(2) + [Dihydrolipoyllysine-residue succinyltransferase] S-succinyldihydrolipoyllysine  (intracellular)
   Genes: Mar181_0045 or Mar181_1268 or Mar181_1269 or Mar181_1270

72. RXN-13158.c (MNXR5662_i), EC 1.1.1.85
   NAD(+) + (2R,3S)-3-isopropylmalate(2-) ⇌ NADH(2-) + CO(2) + 4-methyl-2-oxopentanoate  (intracellular)
   Genes: Mar181_1891 or MetaCyc_GI6N_1961_MONOMER

73. MNXR61624_i, EC 1.2.1.-
   CoA + 4-methyl-2-oxopentanoate + NAD(+) ⇌ NADH(2-) + CO(2) + isovaleryl-CoA  (intracellular)
   Genes: MetaCyc_GI6N_45_MONOMER

74. MNXR61993_i, EC 2.3.1.168
   a [apo BCAA dehydrogenase E2 protein] N6-S-[3-methylbutanoyl]dihydrolipoyl-L-lysine + CoA ⇌ an [apo BCAA dehydrogenase E2 protein] N6-dihydrolipoyl-L-lysine + isovaleryl-CoA  (intracellular)

75. MNXR22918_i, EC 1.8.1.4
   H(+) + NADH(2-) + an [apo BCAA dehydrogenase E2 protein] N6-lipoyl-L-lysine ⇌ an [apo BCAA dehydrogenase E2 protein] N6-dihydrolipoyl-L-lysine + NAD(+)  (intracellular)
   Genes: MetaCyc_GI6N_45_MONOMER or MetaCyc_GI6N_131_MONOMER or MetaCyc_GI6N_1304_MONOMER

76. MNXR19382_i, EC 2.3.1.168
   isobutyryl-CoA + an [apo BCAA dehydrogenase E2 protein] N6-dihydrolipoyl-L-lysine ⇌ an [apo BCAA dehydrogenase E2 protein] N6-S-[2-methylpropanoyl]dihydrolipoyl-L-lysine + CoA  (intracellular)

77. MNXR61463_i, EC 1.2.4.4
   H(+) + 3-methyl-2-oxobutanoate + an [apo BCAA dehydrogenase E2 protein] N6-lipoyl-L-lysine ⇌ an [apo BCAA dehydrogenase E2 protein] N6-S-[2-methylpropanoyl]dihydrolipoyl-L-lysine + CO(2)  (intracellular)

78. MNXR64142_i, EC 1.14.11.-
   CO(2) + succinate(2-) + a 2-hydroxy-3-methyl-branched 2,3,4-saturated fatty acyl-CoA ⇌ 2-oxoglutarate + dioxygen + a 3-methyl-branched 2,3,4-saturated fatty acyl-CoA  (intracellular)
   Genes: MetaCyc_GI6N_3489_MONOMER

79. MNXR64141_i, EC 6.2.1.-
   diphosphate(3-) + AMP + a 3-methyl-branched 2,3,4-saturated fatty acyl-CoA ⇌ CoA + ATP + a 3-methyl-branched 2,3,4-saturated fatty acid  (intracellular)
   Genes: MetaCyc_GI6N_3555_MONOMER or MetaCyc_GI6N_761_MONOMER or MetaCyc_GI6N_1078_MONOMER or MetaCyc_GI6N_2275_MONOMER or MetaCyc_GI6N_2451_MONOMER

80. 2-oxoglutarate:oxygen oxidoreductase (decarboxylating, ethylene-forming) (MNXR9562_i), EC 1.13.12.19
   2 H(+) + 2-oxoglutarate + dioxygen ⇌ 3 CO(2) + H2O + ethene  (intracellular)

81. MNXR62018_i, EC 4.1.1.9
   H(+) + malonyl-CoA ⇌ CO(2) + acetyl-CoA(4-)  (intracellular)
   Genes: MetaCyc_GI6N_760_MONOMER

82. MNXR63113_i, EC 2.3.1.16
   CoA + 3-oxodecanoyl-CoA ⇌ acetyl-CoA(4-) + octanoyl-CoA(4-)  (intracellular)

83. MNXR21332_i, EC 2.3.1.16
   CoA + 4-hydroxybenzoyl-acetyl-CoA ⇌ acetyl-CoA(4-) + 4-hydroxybenzoyl-CoA(4-)  (intracellular)
   Genes: MetaCyc_GI6N_2269_MONOMER

84. Acetyl-CoA:N-hydroxyarylamine O-acetyltransferase (MNXR60760_i), EC 2.3.1.118
   CoA + N-acetoxyarylamine ⇌ an N-hydroxy-arylamine + acetyl-CoA(4-)  (intracellular)
   Genes: MetaCyc_GI6N_3169_MONOMER

85. MNXR61852_i, EC 6.4.1.2
   H(+) + ADP + phosphate + malonyl-CoA ⇌ acetyl-CoA(4-) + ATP + bicarbonate  (intracellular)
   Genes: MetaCyc_GI6N_1114_MONOMER or MetaCyc_GI6N_1113_MONOMER or MetaCyc_GI6N_1659_MONOMER or MetaCyc_GI6N_2701_MONOMER

86. MNXR62331_i, EC 1.2.1.27
   H(+) + NADH(2-) + bicarbonate + propanoyl-CoA ⇌ CoA + H2O + NAD(+) + (S)-methylmalonate semialdehyde  (intracellular)

87. RXN-14056
   (R)-methylmalonate-semialdehyde ⇌ (S)-methylmalonate semialdehyde  (intracellular)

88. L-Histidinol:NAD+ oxidoreductase (MNXR2968_i), EC 1.1.1.23
   3 H(+) + 2 NADH(2-) + L-histidine zwitterion ⇌ L-histidinol(1+) + H2O + 2 NAD(+)  (intracellular)
   Genes: Mar181_1967 or MetaCyc_GI6N_2038_MONOMER

89. MNXR23954_i, EC 1.3.1.9
   H(+) + NADH(2-) + a trans hexadecenoyl-[acp] ⇌ a palmitoyl-[acp] + NAD(+)  (intracellular)

90. MNXR37887_i, EC 3.1.2.14
   H2O + a palmitoyl-[acp] ⇌ H(+) + palmitate + holo-[acyl-carrier protein]  (intracellular)

91. MNXR37224_i, EC 2.3.1.-
   (KDO)2-(palmitoleoyl)-lipid IVA + holo-[acyl-carrier protein] ⇌ a palmitoleoyl-[acp] + (KDO)2-lipid IVA  (intracellular)

92. MNXR37888_i, EC 3.1.2.14
   H2O + a palmitoleoyl-[acp] ⇌ H(+) + holo-[acyl-carrier protein] + palmitoleate  (intracellular)

93. MNXR37201_i, EC 2.3.1.-
   holo-[acyl-carrier protein] + Kdo2-lipid A(6-) ⇌ (KDO)2-(lauroyl)-lipid IVA + a myristoyl-[acp]  (intracellular)
   Genes: MetaCyc_GI6N_47_MONOMER or MetaCyc_GI6N_2195_MONOMER

94. MNXR23953_i, EC 1.3.1.9
   H(+) + NADH(2-) + a trans tetradec-2-enoyl-[acp] ⇌ a myristoyl-[acp] + NAD(+)  (intracellular)

95. MNXR37202_i, EC 2.3.1.-
   (KDO)2-(palmitoleoyl-myristoyl)-lipid A + holo-[acyl-carrier protein] ⇌ a myristoyl-[acp] + (KDO)2-(palmitoleoyl)-lipid IVA  (intracellular)
   Genes: MetaCyc_GI6N_47_MONOMER

96. MNXR63797_i, EC 2.3.1.41
   H(+) + a myristoyl-[acp] + malonyl-CoA ⇌ CoA + CO(2) + a 3-oxo-palmitoyl-[acp]  (intracellular)
   Genes: MetaCyc_GI6N_790_MONOMER or MetaCyc_GI6N_550_MONOMER or MetaCyc_GI6N_553_MONOMER or MetaCyc_GI6N_3410_MONOMER

97. MNXR37885_i, EC 2.3.1.41
   CO(2) + a 3-oxo-palmitoyl-[acp] + holo-[acyl-carrier protein] ⇌ a myristoyl-[acp] + a malonyl-[acp]  (intracellular)

98. MNXR37931_i
   a cis-Δ3-decenoyl-[acp] + a malonyl-[acp] ⇌ a 3-oxo-cis-Δ5-dodecenoyl-[acp] + CO(2) + holo-[acyl-carrier protein]  (intracellular)

99. MNXR24130_i, EC 1.1.1.100
   H(+) + a 3-oxo-cis-Δ5-dodecenoyl-[acp] + NADPH ⇌ a 3R-hydroxy cis Δ5-dodecenoyl-[acp] + NADP(+)  (intracellular)
   Genes: MetaCyc_GI6N_1925_MONOMER or MetaCyc_GI6N_74_MONOMER or MetaCyc_GI6N_466_MONOMER or MetaCyc_GI6N_551_MONOMER or MetaCyc_GI6N_1053_MONOMER or MetaCyc_GI6N_1058_MONOMER or MetaCyc_GI6N_1379_MONOMER or MetaCyc_GI6N_1420_MONOMER or MetaCyc_GI6N_1997_MONOMER or MetaCyc_GI6N_3253_MONOMER or MetaCyc_GI6N_3299_MONOMER

100. MNXR24131_i, EC 4.2.1.59
   a trans-Δ3-cis-Δ5-dodecenoyl-[acp] + H2O ⇌ a 3R-hydroxy cis Δ5-dodecenoyl-[acp]  (intracellular)

101. nitric oxide, NADPH2:oxygen oxidoreductase (MNXR3850_i), EC 1.14.12.17
   H(+) + 2 nitrate + NADP(+) ⇌ 2 nitric oxide + 2 dioxygen + NADPH  (intracellular)
   Genes: MetaCyc_GI6N_1438_MONOMER

102. MNXR20883_i, EC 1.13.11.8
   H(+) + 6-chloro-2-hydroxy-4-carboxymuconate-6-semialdehyde ⇌ dioxygen + 5-chloroprotocatechuate  (intracellular)
   Genes: MetaCyc_GI6N_388_MONOMER

103. MNXR22261_i, EC 1.4.3.19
   H(+) + 2-iminoacetate + hydrogen peroxide ⇌ glycine + dioxygen  (intracellular)

104. glycine:NAD+ oxidoreductase (deaminating) (MNXR7278_i), EC 1.4.1.1, 1.4.1.10
   H2O + glycine + NAD(+) ⇌ H(+) + NADH(2-) + NH4(+) + glyoxylate  (intracellular)
   Genes: MetaCyc_GI6N_1736_MONOMER

105. MNXR3074_i, EC 4.1.3.1
   D-threo-isocitrate(3-) ⇌ succinate(2-) + glyoxylate  (intracellular)
   Genes: MetaCyc_GI6N_2765_MONOMER

106. sarcosine:oxygen oxidoreductase (deaminating) (MNXR8029_i), EC 1.4.3.19
   H2O + sarcosine + dioxygen ⇌ hydrogen peroxide + methylammonium + glyoxylate  (intracellular)
   Genes: MetaCyc_GI6N_1333_MONOMER or MetaCyc_GI6N_1334_MONOMER or MetaCyc_GI6N_1335_MONOMER or MetaCyc_GI6N_1336_MONOMER or MetaCyc_GI6N_2580_MONOMER or MetaCyc_GI6N_2582_MONOMER

107. MNXR22522_i
   2 H2O + acetyl-CoA(4-) ⇌ 5 H(+) + CoA + glyoxylate  (intracellular)

108. MNXR62931_i, EC 1.4.3.19
   H(+) + 2-iminoacetate + H2O ⇌ NH4(+) + glyoxylate  (intracellular)

109. Cyanate aminohydrolase (MNXR1328_i), EC 4.2.1.104
   H(+) + 2 CO(2) + NH4(+) ⇌ 3 H(+) + isocyanic acid + bicarbonate  (intracellular)
   Genes: MetaCyc_GI6N_1322_MONOMER

110. MNXR62030_i, EC 6.4.1.4
   H(+) + ADP + phosphate + 3-methylglutaconyl-CoA ⇌ ATP + bicarbonate + 3-methylcrotonyl-CoA  (intracellular)
   Genes: MetaCyc_GI6N_2457_MONOMER or MetaCyc_GI6N_2459_MONOMER

111. MNXR24226_i
   H(+) + NH4(+) ⇌ NH4(+)  (intracellular)

112. MNXR63351_i
   2 H(+) + H2O + dioxygen + 4-Imidazolone-5-propanoate ⇌ NH4(+) + formate + 4-oxoglutaramate  (intracellular)

113. glycinamide ribonucleotide transformylase (MNXR2552_i), EC 2.1.2.-
   H(+) + N(2)-formyl-N(1)-(5-phospho-D-ribosyl)glycinamide(2-) + ADP + phosphate ⇌ ATP + formate + N(1)-(5-phospho-D-ribosyl)glycinamide(1-)  (intracellular)

114. MNXR57577_i, EC 4.1.99.17
   3 H(+) + 5'-deoxyadenosine + formate + L-methionine zwitterion + 4-amino-2-methyl-5-phosphonatomethylpyrimidine(2-) + carbon monoxide ⇌ S-adenosyl-L-methionine + 5-amino-1-(5-phosphonato-D-ribosyl)imidazol-3-ium  (intracellular)
   Genes: MetaCyc_GI6N_2024_MONOMER

115. MNXR57397_i, EC 2.1.1.187
   H(+) + N1-methylguanine745 in 23S rRNA + S-adenosyl-L-homocysteine ⇌ guanine745 in 23S rRNA + S-adenosyl-L-methionine  (intracellular)
   Genes: MetaCyc_GI6N_2142_MONOMER

116. MNXR19361_i, EC 2.1.1.77
   H(+) + S-adenosyl-L-homocysteine + a protein L-β-isoaspartate α-methyl ester ⇌ S-adenosyl-L-methionine + a [protein]-L-β-isoaspartate  (intracellular)
   Genes: MetaCyc_GI6N_2687_MONOMER

117. MNXR32316_i, EC 2.1.1.152
   H(+) + S-adenosyl-L-homocysteine + acetate + precorrin-6A ⇌ precorrin-5(8-) + S-adenosyl-L-methionine + H2O  (intracellular)
   Genes: MetaCyc_GI6N_909_MONOMER

118. MNXR37816_i, EC 2.1.1.131
   H(+) + S-adenosyl-L-methionine + cobalt-precorrin-3 ⇌ S-adenosyl-L-homocysteine + cobalt-precorrin-4  (intracellular)
   Genes: MetaCyc_GI6N_2650_MONOMER

119. MNXR37817_i, EC 2.1.1.133
   S-adenosyl-L-homocysteine + cobalt-precorrin-5A ⇌ S-adenosyl-L-methionine + cobalt-precorrin-4  (intracellular)
   Genes: MetaCyc_GI6N_2649_MONOMER

120. MNXR36765_i, EC 2.1.1.131
   2 H(+) + precorrin-4(8-) + S-adenosyl-L-homocysteine ⇌ S-adenosyl-L-methionine + precorrin-3B  (intracellular)
   Genes: MetaCyc_GI6N_2650_MONOMER

121. MNXR37261_i, EC 1.14.13.83
   H2O + NAD(+) + precorrin-3B ⇌ H(+) + NADH(2-) + precorrin-3A(7-) + dioxygen  (intracellular)

122. MNXR23952_i, EC 1.3.1.9
   H(+) + NADH(2-) + a trans dodec-2-enoyl-[acp] ⇌ a dodecanoyl-[acp] + NAD(+)  (intracellular)

123. MNXR37884_i, EC 2.3.1.41
   CO(2) + a 3-oxo-myristoyl-[acp] + holo-[acyl-carrier protein] ⇌ a dodecanoyl-[acp] + a malonyl-[acp]  (intracellular)
   Genes: MetaCyc_GI6N_550_MONOMER or MetaCyc_GI6N_553_MONOMER or MetaCyc_GI6N_3410_MONOMER

124. MNXR37790_i
   a 3-oxo-petroslinoyl-[acp] + CO(2) + holo-[acyl-carrier protein] ⇌ a Δ4-hexadecenoyl-[acp] + a malonyl-[acp]  (intracellular)

125. MNXR62017_i, EC 2.3.1.39
   H(+) + holo-[acyl-carrier protein] + malonyl-CoA ⇌ CoA + a malonyl-[acp]  (intracellular)
   Genes: MetaCyc_GI6N_1926_MONOMER

126. MNXR64010_i, EC 2.3.1.179
   a cis,cis-delta11,29-C48:2-[acp] + a malonyl-[acp] ⇌ a cis,cis-delta13,31-3-oxo-C50:2-[acp] + CO(2) + holo-[acyl-carrier protein]  (intracellular)
   Genes: MetaCyc_GI6N_21_MONOMER or MetaCyc_GI6N_1923_MONOMER

127. MNXR64011_i, EC 1.1.1.100
   H(+) + a cis,cis-delta13,31-3-oxo-C50:2-[acp] + NADPH ⇌ a cis,cis-delta13,31-3-hydroxy C50:2-[acp] + NADP(+)  (intracellular)
   Genes: MetaCyc_GI6N_1925_MONOMER or MetaCyc_GI6N_74_MONOMER or MetaCyc_GI6N_466_MONOMER or MetaCyc_GI6N_551_MONOMER or MetaCyc_GI6N_1053_MONOMER or MetaCyc_GI6N_1058_MONOMER or MetaCyc_GI6N_1379_MONOMER or MetaCyc_GI6N_1420_MONOMER or MetaCyc_GI6N_1997_MONOMER or MetaCyc_GI6N_3253_MONOMER or MetaCyc_GI6N_3299_MONOMER

128. trans-1,2-dihydrobenzene-1,2-diol:NADP+ oxidoreductase (MNXR14671_i), EC 1.3.1.20
   (1R,2R)-cyclohexa-3,5-diene-1,2-diol + NADP(+) ⇌ H(+) + catechol + NADPH  (intracellular)
   Genes: MetaCyc_GI6N_779_MONOMER

129. MNXR23894_i
   H(+) + a cis-vaccen-2-enoyl-[acp] + NADPH ⇌ a cis-vaccenoyl-[acp] + NADP(+)  (intracellular)

130. MNXR37890_i, EC 3.1.2.14
   H(+) + cis-vaccenate + holo-[acyl-carrier protein] ⇌ a cis-vaccenoyl-[acp] + H2O  (intracellular)

131. S-(hydroxymethyl)glutathione:NADP+ oxidoreductase (MNXR8605_i), EC 1.1.1.284
   H(+) + NADPH + S-formylglutathionate(1-) ⇌ S-(hydroxymethyl)glutathione(1-) + NADP(+)  (intracellular)
   Genes: MetaCyc_GI6N_3031_MONOMER

132. MNXR24381_i, EC 1.3.1.-
   a (1'-hydroxy-3',5'-dioxo-2'-(3''-oxobutanoyl)cyclohexyl)-3,5-dioxohexanethioate-[PKS-acp] + NADPH ⇌ a (1',5'-dihydroxy-3'-oxo-2'-(3''-oxobutanoyl)cyclohexyl)-3,5-dioxohexanethioate-[PKS-acp] + NADP(+)  (intracellular)
   Genes: MetaCyc_GI6N_931_MONOMER or MetaCyc_GI6N_1686_MONOMER or MetaCyc_GI6N_1918_MONOMER or MetaCyc_GI6N_2017_MONOMER

133. RXN-14014
   (4S)-4-hydroxy-2,3,4,5-tetrahydro-(2S)-dipicolinate + NADPH + H(+) ⇌ (S)-2,3,4,5-tetrahydrodipicolinate(2-) + NADP(+) + H2O  (intracellular)
   Genes: MetaCyc_GI6N_2790_MONOMER